Path2Models BMID000000141745: Xylene degradation
Organism: Microcystis aeruginosa (strain NIES-843)
4 reactions and 3 genes.
The model assigns no subsystems; reactions are grouped by the KEGG pathway of their KEGG reaction, so a group may be only a fragment of its pathway. Arrows are two-way because the pipeline did not curate directions.

1. acetaldehyde:NAD+ oxidoreductase (CoA-acetylating), EC 1.2.1.10
   H(+) + NADH(2-) + acetyl-CoA(4-) <-> CoA + acetaldehyde + NAD(+)  (intracellular)
   Genes: MAE_49340 or MetaCyc_GHO8_198_MONOMER

2. R05138, EC 3.7.1.-
   H2O + 2-Hydroxy-6-keto-2,4-heptadienoate <-> H(+) + acetate + 2-Hydroxy-2,4-pentadienoate  (intracellular)
   Genes: MetaCyc_GHO8_6265_MONOMER

3. R05297, EC 4.2.1.132, 4.2.1.80
   2-Hydroxy-cis-hex-2,4-dienoate + H2O <-> 4-hydroxy-2-oxohexanoate  (intracellular)

4. R05298, EC 4.1.3.-, 4.1.3.39
   pyruvate + propanal <-> 4-hydroxy-2-oxohexanoate  (intracellular)